A KEGG organism pathway
Organism: Luteitalea pratensis (Prokaryotes > Bacteria > Acidobacteriota > Luteitalea) (part 2 of 8)
The steps and any description are KEGG's general ones. This genome's genes are matched to them by orthology.

Reaction sequence 9:
(5) 7,8-Dihydroneopterin 3'-triphosphate <=> 6-Carboxy-5,6,7,8-tetrahydropterin. 7,8-Dihydroneopterin 3'-triphosphate + H2O <=> 6-Carboxy-5,6,7,8-tetrahydropterin + Acetaldehyde + Triphosphate (R09959, EC 4.1.2.50). Catalysed by 6-pyruvoyltetrahydropterin/6-carboxytetrahydropterin synthase: LuPra_02952.
(6) 6-Carboxy-5,6,7,8-tetrahydropterin <=> 7-Carboxy-7-carbaguanine. 6-Carboxy-5,6,7,8-tetrahydropterin <=> 7-Carboxy-7-carbaguanine + Ammonia (R10002, EC 4.3.99.3). Catalysed by 7-carboxy-7-deazaguanine synthase: queE (LuPra_00640).
(7) 7-Carboxy-7-carbaguanine <=> 7-Cyano-7-carbaguanine. 2 ATP + Ammonia + 7-Carboxy-7-carbaguanine <=> 2 AMP + 2 Diphosphate + 7-Cyano-7-carbaguanine (R09978, EC 6.3.4.20). Catalysed by 7-cyano-7-deazaguanine synthase: queC_1 (LuPra_00641), queC_2 (LuPra_00742).
(8) 7-Cyano-7-carbaguanine <=> 7-Aminomethyl-7-carbaguanine. 7-Aminomethyl-7-carbaguanine + 2 NADP+ <=> 7-Cyano-7-carbaguanine + 2 NADPH + 2 H+ (R07605, EC 1.7.1.13). Catalysed by 7-cyano-7-deazaguanine reductase: queF (LuPra_06044).

Reaction sequence 10:
(1) Phosphoenolpyruvate + D-Erythrose 4-phosphate <=> 2-Dehydro-3-deoxy-D-arabino-heptonate 7-phosphate. Phosphoenolpyruvate + D-Erythrose 4-phosphate + H2O <=> 2-Dehydro-3-deoxy-D-arabino-heptonate 7-phosphate + Orthophosphate (R01826, EC 2.5.1.54). Catalysed by 3-deoxy-7-phosphoheptulonate synthase: aroG (LuPra_00277); 3-deoxy-7-phosphoheptulonate synthase: aroF_1 (LuPra_03727).
(2) 2-Dehydro-3-deoxy-D-arabino-heptonate 7-phosphate <=> 3-Dehydroquinate. 2-Dehydro-3-deoxy-D-arabino-heptonate 7-phosphate <=> 3-Dehydroquinate + Orthophosphate (R03083, EC 4.2.3.4). Catalysed by 3-dehydroquinate synthase: aroB (LuPra_04822).
(3) 3-Dehydroquinate <=> 3-Dehydroshikimate. 3-Dehydroquinate <=> 3-Dehydroshikimate + H2O (R03084, EC 4.2.1.10). Catalysed by 3-dehydroquinate dehydratase / shikimate dehydrogenase: aroE (LuPra_03736).
(4) 3-Dehydroshikimate <=> Shikimate. Shikimate + NADP+ <=> 3-Dehydroshikimate + NADPH + H+ (R02413, EC 1.1.1.25). Catalysed by 3-dehydroquinate dehydratase / shikimate dehydrogenase: aroE.
(5) Shikimate <=> Shikimate 3-phosphate. ATP + Shikimate <=> ADP + Shikimate 3-phosphate (R02412, EC 2.7.1.71). Catalysed by shikimate kinase: aroK (LuPra_03394).
(6) Shikimate 3-phosphate <=> 5-O-(1-Carboxyvinyl)-3-phosphoshikimate. Phosphoenolpyruvate + Shikimate 3-phosphate <=> Orthophosphate + 5-O-(1-Carboxyvinyl)-3-phosphoshikimate (R03460, EC 2.5.1.19). Catalysed by 3-phosphoshikimate 1-carboxyvinyltransferase: aroA (LuPra_03395).
(7) 5-O-(1-Carboxyvinyl)-3-phosphoshikimate <=> Chorismate. 5-O-(1-Carboxyvinyl)-3-phosphoshikimate <=> Chorismate + Orthophosphate (R01714, EC 4.2.3.5). Catalysed by chorismate synthase: aroF_2 (LuPra_03744).

Reaction sequence 11:
(1) D-Fructose 6-phosphate <=> D-Glucosamine 6-phosphate. L-Glutamine + D-Fructose 6-phosphate <=> L-Glutamate + D-Glucosamine 6-phosphate (R00768, EC 2.6.1.16). Catalysed by glutamine---fructose-6-phosphate transaminase (isomerizing): glmS (LuPra_00007).
(2) D-Glucosamine 6-phosphate <=> alpha-D-Glucosamine 1-phosphate. alpha-D-Glucosamine 1-phosphate <=> D-Glucosamine 6-phosphate (R02060, EC 5.4.2.10). Catalysed by phosphoglucosamine mutase: glmM (LuPra_00614).
(3) alpha-D-Glucosamine 1-phosphate <=> N-Acetyl-alpha-D-glucosamine 1-phosphate. Acetyl-CoA + alpha-D-Glucosamine 1-phosphate <=> CoA + N-Acetyl-alpha-D-glucosamine 1-phosphate (R05332, EC 2.3.1.157). Catalysed by bifunctional UDP-N-acetylglucosamine pyrophosphorylase / glucosamine-1-phosphate N-acetyltransferase: glmU (LuPra_00008).
(4) N-Acetyl-alpha-D-glucosamine 1-phosphate <=> UDP-N-acetyl-alpha-D-glucosamine. UTP + N-Acetyl-alpha-D-glucosamine 1-phosphate <=> Diphosphate + UDP-N-acetyl-alpha-D-glucosamine (R00416, EC 2.7.7.23). Catalysed by bifunctional UDP-N-acetylglucosamine pyrophosphorylase / glucosamine-1-phosphate N-acetyltransferase: glmU.
(5) UDP-N-acetyl-alpha-D-glucosamine <=> UDP-N-acetyl-3-(1-carboxyvinyl)-D-glucosamine. Phosphoenolpyruvate + UDP-N-acetyl-alpha-D-glucosamine <=> UDP-N-acetyl-3-(1-carboxyvinyl)-D-glucosamine + Orthophosphate (R00660, EC 2.5.1.7). Catalysed by UDP-N-acetylglucosamine 1-carboxyvinyltransferase: murAA (LuPra_04201).
(6) UDP-N-acetyl-3-(1-carboxyvinyl)-D-glucosamine <=> UDP-N-acetylmuramate. UDP-N-acetylmuramate + NAD+ <=> UDP-N-acetyl-3-(1-carboxyvinyl)-D-glucosamine + NADH + H+ (R03191, EC 1.3.1.98). Catalysed by UDP-N-acetylmuramate dehydrogenase: murB (LuPra_04202). Alternatively: UDP-N-acetylmuramate + NADP+ <=> UDP-N-acetyl-3-(1-carboxyvinyl)-D-glucosamine + NADPH + H+ (R03192, EC 1.3.1.98). Catalysed by UDP-N-acetylmuramate dehydrogenase: murB.

Reaction sequence 12:
(1) Chorismate <=> Anthranilate. Chorismate + Ammonia <=> Anthranilate + Pyruvate + H2O (R00985, EC 4.1.3.27). Catalysed by anthranilate synthase component I: trpE (LuPra_03735); anthranilate synthase component II: pabA (LuPra_03734). Alternatively: Chorismate + L-Glutamine <=> Anthranilate + Pyruvate + L-Glutamate (R00986, EC 4.1.3.27). Catalysed by anthranilate synthase component I: trpE; anthranilate synthase component II: pabA.
(2) Anthranilate <=> N-(5-Phospho-D-ribosyl)anthranilate. N-(5-Phospho-D-ribosyl)anthranilate + Diphosphate <=> Anthranilate + 5-Phospho-alpha-D-ribose 1-diphosphate (R01073, EC 2.4.2.18). Catalysed by anthranilate phosphoribosyltransferase: trpD (LuPra_03733).
(3) N-(5-Phospho-D-ribosyl)anthranilate <=> 1-(2-Carboxyphenylamino)-1-deoxy-D-ribulose 5-phosphate (R03509, EC 5.3.1.24). Catalysed by phosphoribosylanthranilate isomerase: trpF (LuPra_03731).
(4) 1-(2-Carboxyphenylamino)-1-deoxy-D-ribulose 5-phosphate <=> Indoleglycerol phosphate. 1-(2-Carboxyphenylamino)-1-deoxy-D-ribulose 5-phosphate <=> Indoleglycerol phosphate + CO2 + H2O (R03508, EC 4.1.1.48). Catalysed by indole-3-glycerol phosphate synthase: trpC (LuPra_03732).
(5) Indoleglycerol phosphate <=> L-Tryptophan. L-Serine + Indoleglycerol phosphate <=> L-Tryptophan + D-Glyceraldehyde 3-phosphate + H2O (R02722, EC 4.2.1.20). Catalysed by tryptophan synthase alpha chain: trpA (LuPra_03729); tryptophan synthase beta chain: trpB_2 (LuPra_03730); tryptophan synthase beta chain: trpB_1 (LuPra_01049).

Reaction sequence 13:
(1) L-Glutamate <=> N-Acetyl-L-glutamate. Acetyl-CoA + L-Glutamate <=> CoA + N-Acetyl-L-glutamate (R00259, EC 2.3.1.1). Catalysed by amino-acid N-acetyltransferase: argA_1 (LuPra_00728); glutamate N-acetyltransferase / amino-acid N-acetyltransferase: argJ (LuPra_00727).
(2) N-Acetyl-L-glutamate <=> N-Acetyl-L-glutamate 5-phosphate. ATP + N-Acetyl-L-glutamate <=> ADP + N-Acetyl-L-glutamate 5-phosphate (R02649, EC 2.7.2.8). Catalysed by acetylglutamate kinase: argB (LuPra_00730).
(3) N-Acetyl-L-glutamate 5-phosphate <=> N-Acetyl-L-glutamate 5-semialdehyde. N-Acetyl-L-glutamate 5-semialdehyde + Orthophosphate + NADP+ <=> N-Acetyl-L-glutamate 5-phosphate + NADPH + H+ (R03443, EC 1.2.1.38). Catalysed by N-acetyl-gamma-glutamyl-phosphate reductase: argC (LuPra_00731).
(4) N-Acetyl-L-glutamate 5-semialdehyde <=> N-Acetylornithine. N-Acetylornithine + 2-Oxoglutarate <=> N-Acetyl-L-glutamate 5-semialdehyde + L-Glutamate (R02283, EC 2.6.1.11). Catalysed by acetylornithine/N-succinyldiaminopimelate aminotransferase: argD (LuPra_00729).
(5) N-Acetylornithine <=> L-Ornithine. N-Acetylornithine + H2O <=> Acetate + L-Ornithine (R00669, EC 3.5.1.16). Catalysed by acetylornithine deacetylase: argE_1 (LuPra_05595), argE_2 (LuPra_05718). Alternatively: N-Acetylornithine + L-Glutamate <=> L-Ornithine + N-Acetyl-L-glutamate (R02282, EC 2.3.1.35). Catalysed by glutamate N-acetyltransferase / amino-acid N-acetyltransferase: argJ.

Reaction sequence 14:
(1) L-Aspartate <=> 4-Phospho-L-aspartate. ATP + L-Aspartate <=> ADP + 4-Phospho-L-aspartate (R00480, EC 2.7.2.4). Catalysed by aspartate kinase: lysC_1 (LuPra_03866), lysC_2 (LuPra_05722).
(2) 4-Phospho-L-aspartate <=> L-Aspartate 4-semialdehyde. L-Aspartate 4-semialdehyde + Orthophosphate + NADP+ <=> 4-Phospho-L-aspartate + NADPH + H+ (R02291, EC 1.2.1.11). Catalysed by aspartate-semialdehyde dehydrogenase: asd2 (LuPra_05723).
(3) L-Aspartate 4-semialdehyde <=> L-Homoserine. L-Homoserine + NAD+ <=> L-Aspartate 4-semialdehyde + NADH + H+ (R01773, EC 1.1.1.3). Catalysed by homoserine dehydrogenase: hom (LuPra_03863). Alternatively: L-Homoserine + NADP+ <=> L-Aspartate 4-semialdehyde + NADPH + H+ (R01775, EC 1.1.1.3). Catalysed by homoserine dehydrogenase: hom.
(4) L-Homoserine <=> O-Phospho-L-homoserine. ATP + L-Homoserine <=> ADP + O-Phospho-L-homoserine (R01771, EC 2.7.1.39). Catalysed by homoserine kinase: thrB (LuPra_03864).
(5) O-Phospho-L-homoserine <=> L-Threonine. O-Phospho-L-homoserine + H2O <=> L-Threonine + Orthophosphate (R01466, EC 4.2.3.1). Catalysed by threonine synthase: thrC_1 (LuPra_03865), thrC_2 (LuPra_04610).

Reaction sequence 15:
(1) D-Glucose 1-phosphate <=> ADP-glucose. ATP + D-Glucose 1-phosphate <=> Diphosphate + ADP-glucose (R00948, EC 2.7.7.27). Catalysed by glucose-1-phosphate adenylyltransferase: glgC_1 (LuPra_00521), glgC_2 (LuPra_03056).
(2) ADP-glucose <=> Amylose. ADP-glucose + Amylose <=> ADP + Amylose (R02421, EC 2.4.1.21). Catalysed by starch synthase: glgA (LuPra_03857).
(3) Amylose <=> Starch (R02110, EC 2.4.1.18). Catalysed by 1,4-alpha-glucan branching enzyme: glgB (LuPra_01079).
(4) Starch <=> Maltodextrin. Starch + n H2O <=> (n+1) Maltodextrin (R11261, EC 3.2.1.68). Catalysed by isoamylase: glgX_1 (LuPra_00577), glgX_2 (LuPra_05036).
(5) Maltodextrin <=> 1-alpha-D-[(1->4)-alpha-D-Glucosyl](n-1)-alpha-D-glucopyranoside (R01824, EC 5.4.99.15). Catalysed by (1->4)-alpha-D-glucan 1-alpha-D-glucosylmutase: treY (LuPra_00574).
(6) 1-alpha-D-[(1->4)-alpha-D-Glucosyl](n-1)-alpha-D-glucopyranoside <=> alpha,alpha-Trehalose. 1-alpha-D-[(1->4)-alpha-D-Glucosyl](n-1)-alpha-D-glucopyranoside + H2O <=> alpha,alpha-Trehalose + Maltodextrin (R11256, EC 3.2.1.141). Catalysed by maltooligosyltrehalose trehalohydrolase: treZ_1 (LuPra_00575), treZ_2 (LuPra_03782).

Reaction sequence 16 (genes listed for only part of it):
(1) AMP <=> IMP. Reaction R00181. No gene is listed for this step.
(2) IMP <=> Inosine. IMP + H2O <=> Inosine + Orthophosphate (R01126, EC 3.1.3.5). Catalysed by 5'/3'-nucleotidase: surE (LuPra_03690); 5'-nucleotidase / UDP-sugar diphosphatase: yhcR (LuPra_01191).
(3) From the substrate of step 1: AMP <=> Adenosine. AMP + H2O <=> Adenosine + Orthophosphate (R00183, EC 3.1.3.5). Catalysed by 5'/3'-nucleotidase: surE; 5'-nucleotidase / UDP-sugar diphosphatase: yhcR.
(4) Adenosine <=> Inosine. Adenosine + H2O <=> Inosine + Ammonia (R01560, EC 3.5.4.4). Catalysed by purine-nucleoside/S-methyl-5'-thioadenosine phosphorylase / adenosine deaminase: yfiH (LuPra_05899).
(5) Inosine <=> Hypoxanthine. Inosine + Orthophosphate <=> Hypoxanthine + alpha-D-Ribose 1-phosphate (R01863, EC 2.4.2.1). Catalysed by purine-nucleoside phosphorylase: punA (LuPra_04756); purine-nucleoside/S-methyl-5'-thioadenosine phosphorylase / adenosine deaminase: yfiH.
(6) Hypoxanthine <=> Xanthine. Hypoxanthine + NAD+ + H2O <=> Xanthine + NADH + H+ (R01768, EC 1.17.1.4). Catalysed by xanthine dehydrogenase YagS FAD-binding subunit: hcrB_1 (LuPra_05247), hcrB_2 (LuPra_06213); xanthine dehydrogenase small subunit: hcrC_1 (LuPra_00180); xanthine dehydrogenase large subunit: xdhA_1 (LuPra_00181); xanthine dehydrogenase YagT iron-sulfur-binding subunit: hcrC_2 (LuPra_05250), cutS_2 (LuPra_06211).
(7) Xanthine <=> Urate. Xanthine + NAD+ + H2O <=> Urate + NADH + H+ (R02103, EC 1.17.1.4). Catalysed by xanthine dehydrogenase YagS FAD-binding subunit: hcrB_1, hcrB_2; xanthine dehydrogenase small subunit: hcrC_1; xanthine dehydrogenase large subunit: xdhA_1; xanthine dehydrogenase YagT iron-sulfur-binding subunit: hcrC_2, cutS_2.

Reaction sequence 17:
(1) Chorismate <=> 3-[(1-Carboxyvinyl)oxy]benzoate. Chorismate <=> 3-[(1-Carboxyvinyl)oxy]benzoate + H2O (R10666, EC 4.2.1.151). Catalysed by chorismate dehydratase: LuPra_04443.
(2) 3-[(1-Carboxyvinyl)oxy]benzoate <=> 6-Amino-6-deoxyfutalosine. S-Adenosyl-L-methionine + 3-[(1-Carboxyvinyl)oxy]benzoate + H2O <=> 6-Amino-6-deoxyfutalosine + L-Methionine + HCO3- (R10667, EC 2.5.1.120). Catalysed by aminodeoxyfutalosine synthase: LuPra_00778.
(3) 6-Amino-6-deoxyfutalosine <=> Futalosine. 6-Amino-6-deoxyfutalosine + H2O <=> Futalosine + Ammonia (R10695, EC 3.5.4.40). Catalysed by aminodeoxyfutalosine deaminase: atzA (LuPra_04439).
(4) Futalosine <=> Dehypoxanthine futalosine. Futalosine + H2O <=> Dehypoxanthine futalosine + Hypoxanthine (R08587, EC 3.2.2.26). Catalysed by futalosine hydrolase: LuPra_05981.
(5) Dehypoxanthine futalosine <=> Cyclic dehypoxanthine futalosine. Dehypoxanthine futalosine + S-Adenosyl-L-methionine <=> Cyclic dehypoxanthine futalosine + 5'-Deoxyadenosine + L-Methionine (R08588, EC 1.21.98.1). Catalysed by cyclic dehypoxanthinyl futalosine synthase: LuPra_04442.
(6) Cyclic dehypoxanthine futalosine <=> 1,4-Dihydroxy-6-naphthoate. Cyclic dehypoxanthine futalosine <=> 1,4-Dihydroxy-6-naphthoate + Glycerone (R08589, EC 4.1.99.29). Catalysed by 5,8-dihydroxy-2-naphthoate synthase: LuPra_05982.

Reaction sequence 18:
(1) IMP <=> Xanthosine 5'-phosphate. IMP + NAD+ + H2O <=> Xanthosine 5'-phosphate + NADH + H+ (R01130, EC 1.1.1.205). Catalysed by IMP dehydrogenase: guaB (LuPra_03460).
(2) Xanthosine 5'-phosphate <=> GMP. ATP + Xanthosine 5'-phosphate + Ammonia <=> AMP + Diphosphate + GMP (R01230, EC 6.3.5.2). Catalysed by GMP synthase (glutamine-hydrolysing): guaA (LuPra_03532). Alternatively: ATP + Xanthosine 5'-phosphate + L-Glutamine + H2O <=> AMP + Diphosphate + GMP + L-Glutamate (R01231, EC 6.3.5.2). Catalysed by GMP synthase (glutamine-hydrolysing): guaA.
(3) GMP <=> GDP. ATP + GMP <=> ADP + GDP (R00332, EC 2.7.4.8). Catalysed by guanylate kinase: gmk (LuPra_03833).
(4) GDP <=> GTP. ATP + GDP <=> ADP + GTP (R00330, EC 2.7.4.6). Catalysed by nucleoside-diphosphate kinase: ndk (LuPra_04154).

Reaction sequence 19:
(1) UMP <=> UDP. ATP + UMP <=> ADP + UDP (R00158, EC 2.7.4.22). Catalysed by uridylate kinase: pyrH (LuPra_04190).
(2) UDP <=> UTP. ATP + UDP <=> ADP + UTP (R00156, EC 2.7.4.6). Catalysed by nucleoside-diphosphate kinase: ndk.
(3) UTP <=> CTP. ATP + UTP + Ammonia <=> ADP + Orthophosphate + CTP (R00571, EC 6.3.4.2). Catalysed by CTP synthase: pyrG (LuPra_04166). Alternatively: ATP + UTP + L-Glutamine + H2O <=> ADP + Orthophosphate + CTP + L-Glutamate (R00573, EC 6.3.4.2). Catalysed by CTP synthase: pyrG.
(4) CTP <=> CDP. ATP + CDP <=> ADP + CTP (R00570, EC 2.7.4.6). Catalysed by nucleoside-diphosphate kinase: ndk.

Reaction sequence 20:
(1) Sedoheptulose 7-phosphate <=> D-glycero-beta-D-manno-Heptose 7-phosphate (R05645, EC 5.3.1.28). Catalysed by D-sedoheptulose 7-phosphate isomerase: gmhA_1 (LuPra_04959), gmhA_2 (LuPra_04979).
(2) D-glycero-beta-D-manno-Heptose 7-phosphate <=> D-glycero-beta-D-manno-Heptose 1,7-bisphosphate. ATP + D-glycero-beta-D-manno-Heptose 7-phosphate <=> ADP + D-glycero-beta-D-manno-Heptose 1,7-bisphosphate (R05646, EC 2.7.1.167). Catalysed by D-glycero-beta-D-manno-heptose-7-phosphate kinase: hldE_1 (LuPra_04927), hldE_3 (LuPra_05052).
(3) D-glycero-beta-D-manno-Heptose 1,7-bisphosphate <=> D-glycero-beta-D-manno-Heptose 1-phosphate. D-glycero-beta-D-manno-Heptose 1,7-bisphosphate + H2O <=> D-glycero-beta-D-manno-Heptose 1-phosphate + Orthophosphate (R05647, EC 3.1.3.82). Catalysed by D-glycero-D-manno-heptose 1,7-bisphosphate phosphatase: gmhB (LuPra_04960).
(4) D-glycero-beta-D-manno-Heptose 1-phosphate <=> ADP-D-glycero-beta-D-manno-heptose. ATP + D-glycero-beta-D-manno-Heptose 1-phosphate <=> Diphosphate + ADP-D-glycero-beta-D-manno-heptose (R05644, EC 2.7.7.70). Catalysed by D-glycero-beta-D-manno-heptose 1-phosphate adenylyltransferase: hldE_2 (LuPra_05051), hldE_4 (LuPra_06306).
(5) ADP-D-glycero-beta-D-manno-heptose <=> ADP-L-glycero-beta-D-manno-heptose (R05176, EC 5.1.3.20). Catalysed by ADP-L-glycero-D-manno-heptose 6-epimerase: hldD (LuPra_02842).

Reaction sequence 21:
(1) L-Aspartate <=> Iminoaspartate. L-Aspartate + Oxygen <=> Iminoaspartate + Hydrogen peroxide (R00481, EC 1.4.3.16). Catalysed by L-aspartate oxidase: nadB (LuPra_04821).
(2) Iminoaspartate <=> Quinolinate. Quinolinate + 2 H2O + Orthophosphate <=> Iminoaspartate + Glycerone phosphate (R04292, EC 2.5.1.72). Catalysed by quinolinate synthase: nadA (LuPra_00816).
(3) Quinolinate <=> Nicotinate D-ribonucleotide. Nicotinate D-ribonucleotide + Diphosphate + CO2 <=> Quinolinate + 5-Phospho-alpha-D-ribose 1-diphosphate (R03348, EC 2.4.2.19). Catalysed by nicotinate-nucleotide pyrophosphorylase (carboxylating): nadC (LuPra_04490).
(4) Nicotinate D-ribonucleotide <=> Deamino-NAD+. ATP + Nicotinate D-ribonucleotide <=> Diphosphate + Deamino-NAD+ (R03005, EC 2.7.7.18). Catalysed by nicotinate-nucleotide adenylyltransferase: nadD (LuPra_05495).
(5) Deamino-NAD+ <=> NAD+. ATP + Deamino-NAD+ + L-Glutamine + H2O <=> AMP + Diphosphate + NAD+ + L-Glutamate (R00257, EC 6.3.5.1). Catalysed by NAD+ synthase (glutamine-hydrolysing): nadE (LuPra_03618).

Reaction sequence 22:
(1) Pantothenate <=> D-4'-Phosphopantothenate. ATP + Pantothenate <=> ADP + D-4'-Phosphopantothenate (R03018, EC 2.7.1.33). Catalysed by type I pantothenate kinase: coaA (LuPra_01976).
(2) D-4'-Phosphopantothenate <=> (R)-4'-Phosphopantothenoyl-L-cysteine. CTP + D-4'-Phosphopantothenate + L-Cysteine <=> CMP + Diphosphate + (R)-4'-Phosphopantothenoyl-L-cysteine (R04231, EC 6.3.2.5). Catalysed by phosphopantothenoylcysteine decarboxylase / phosphopantothenate---cysteine ligase: coaBC (LuPra_03831).
(3) (R)-4'-Phosphopantothenoyl-L-cysteine <=> Pantetheine 4'-phosphate. (R)-4'-Phosphopantothenoyl-L-cysteine <=> Pantetheine 4'-phosphate + CO2 (R03269, EC 4.1.1.36). Catalysed by phosphopantothenoylcysteine decarboxylase / phosphopantothenate---cysteine ligase: coaBC.
(4) Pantetheine 4'-phosphate <=> Dephospho-CoA. ATP + Pantetheine 4'-phosphate <=> Diphosphate + Dephospho-CoA (R03035, EC 2.7.7.3). Catalysed by pantetheine-phosphate adenylyltransferase: coaD (LuPra_03703).
(5) Dephospho-CoA <=> CoA. ATP + Dephospho-CoA <=> ADP + CoA (R00130, EC 2.7.1.24). Catalysed by dephospho-CoA kinase: coaE (LuPra_04171).

Reaction sequence 23:
(1) GTP <=> (8S)-3',8-Cyclo-7,8-dihydroguanosine 5'-triphosphate. GTP + S-Adenosyl-L-methionine + Reduced acceptor <=> (8S)-3',8-Cyclo-7,8-dihydroguanosine 5'-triphosphate + 5'-Deoxyadenosine + L-Methionine + Acceptor (R09394, EC 4.1.99.22). Catalysed by GTP 3',8-cyclase: moaA1 (LuPra_03172).
(2) (8S)-3',8-Cyclo-7,8-dihydroguanosine 5'-triphosphate <=> Precursor Z. (8S)-3',8-Cyclo-7,8-dihydroguanosine 5'-triphosphate + H2O <=> Precursor Z + Diphosphate (R11372, EC 4.6.1.17). Catalysed by cyclic pyranopterin monophosphate synthase: moaC2 (LuPra_03016).
(3) Precursor Z <=> Molybdopterin. Precursor Z + 2 Thiocarboxy-[sulfur-carrier protein] <=> Molybdopterin + 2 Sulfur-carrier protein (R09395, EC 2.8.1.12). Catalysed by molybdopterin synthase catalytic subunit: moaE1 (LuPra_05817).
(4) Molybdopterin <=> Adenylated molybdopterin. ATP + Molybdopterin <=> Diphosphate + Adenylated molybdopterin (R09726, EC 2.7.7.75). Catalysed by molybdopterin adenylyltransferase: moaB (LuPra_00822).
(5) Adenylated molybdopterin <=> Molybdoenzyme molybdenum cofactor. Adenylated molybdopterin + Molybdate <=> Molybdoenzyme molybdenum cofactor + AMP + H2O (R09735, EC 2.10.1.1). Catalysed by molybdopterin molybdotransferase: moeA (LuPra_00821).

Reaction sequence 24:
(1) L-Methionine <=> S-Adenosyl-L-methionine. Orthophosphate + Diphosphate + S-Adenosyl-L-methionine <=> ATP + L-Methionine + H2O (R00177, EC 2.5.1.6). Catalysed by S-adenosylmethionine synthetase: metK (LuPra_04595).
(2) S-Adenosyl-L-methionine <=> S-Adenosyl-L-homocysteine. S-Adenosyl-L-methionine + DNA cytosine <=> S-Adenosyl-L-homocysteine + 5-Methylcytosine in DNA (R04858, EC 2.1.1.37). Catalysed by DNA (cytosine-5)-methyltransferase 1: bspRIM (LuPra_00591).
(3) S-Adenosyl-L-homocysteine <=> L-Homocysteine. S-Adenosyl-L-homocysteine + H2O <=> Adenosine + L-Homocysteine (R00192, EC 3.13.2.1). Catalysed by adenosylhomocysteinase: ahcY (LuPra_03588).
(4) L-Serine + L-Homocysteine <=> L-Cystathionine. L-Serine + L-Homocysteine <=> L-Cystathionine + H2O (R01290, EC 4.2.1.22). Catalysed by cystathionine beta-synthase: cbs (LuPra_04149).

Reaction sequence 25:
(1) IMP <=> N6-(1,2-Dicarboxyethyl)-AMP. GTP + IMP + L-Aspartate <=> GDP + Orthophosphate + N6-(1,2-Dicarboxyethyl)-AMP (R01135, EC 6.3.4.4). Catalysed by adenylosuccinate synthase: purA (LuPra_04058).
(2) N6-(1,2-Dicarboxyethyl)-AMP <=> AMP. N6-(1,2-Dicarboxyethyl)-AMP <=> Fumarate + AMP (R01083, EC 4.3.2.2). Catalysed by adenylosuccinate lyase: purB.
(3) AMP <=> ADP. ATP + AMP <=> 2 ADP (R00127, EC 2.7.4.3). Catalysed by adenylate kinase: adk (LuPra_04858).
(4) ADP <=> ATP. ATP + NDP <=> ADP + Nucleoside triphosphate (R00331, EC 2.7.4.6). Catalysed by nucleoside-diphosphate kinase: ndk.

Reaction sequence 26:
(1) D-Ribulose 5-phosphate <=> D-Arabinose 5-phosphate. D-Arabinose 5-phosphate <=> D-Ribulose 5-phosphate (R01530, EC 5.3.1.13). Catalysed by arabinose-5-phosphate isomerase: kdsD (LuPra_04168).
(2) D-Arabinose 5-phosphate <=> 3-Deoxy-D-manno-octulosonate 8-phosphate. 3-Deoxy-D-manno-octulosonate 8-phosphate + Orthophosphate <=> Phosphoenolpyruvate + D-Arabinose 5-phosphate + H2O (R03254, EC 2.5.1.55). Catalysed by 2-dehydro-3-deoxyphosphooctonate aldolase (KDO 8-P synthase): kdsA (LuPra_04167).
(3) 3-Deoxy-D-manno-octulosonate 8-phosphate <=> 3-Deoxy-D-manno-octulosonate. 3-Deoxy-D-manno-octulosonate 8-phosphate + H2O <=> 3-Deoxy-D-manno-octulosonate + Orthophosphate (R03350, EC 3.1.3.45). Catalysed by 3-deoxy-D-manno-octulosonate 8-phosphate phosphatase (KDO 8-P phosphatase): kdsC (LuPra_04169).
(4) 3-Deoxy-D-manno-octulosonate <=> CMP-3-deoxy-D-manno-octulosonate. CTP + 3-Deoxy-D-manno-octulosonate <=> Diphosphate + CMP-3-deoxy-D-manno-octulosonate (R03351, EC 2.7.7.38). Catalysed by 3-deoxy-manno-octulosonate cytidylyltransferase (CMP-KDO synthetase): kdsB (LuPra_04165).

Reaction sequence 27:
(1) Glycine + Lipoylprotein <=> [Protein]-S8-aminomethyldihydrolipoyllysine + CO2 (R03425, EC 1.4.4.2). Catalysed by glycine cleavage system P protein (glycine dehydrogenase): gcvP (LuPra_03450).
(2) [Protein]-S8-aminomethyldihydrolipoyllysine + Tetrahydrofolate <=> Dihydrolipoylprotein + 5,10-Methylenetetrahydrofolate + Ammonia (R04125, EC 2.1.2.10). Catalysed by glycine cleavage system T protein (aminomethyltransferase): gcvT_2 (LuPra_03448).
(3) Dihydrolipoylprotein <=> Lipoylprotein. Dihydrolipoylprotein + NAD+ <=> Lipoylprotein + NADH + H+ (R03815, EC 1.8.1.4). Catalysed by dihydrolipoyl dehydrogenase: lpdA, lpdG.
(4) From the substrate of step 2: Glycine + Tetrahydrofolate <=> Ammonia + 5,10-Methylenetetrahydrofolate. Glycine + Tetrahydrofolate + NAD+ <=> 5,10-Methylenetetrahydrofolate + Ammonia + CO2 + NADH + H+ (R01221, EC 1.4.1.27). Catalysed by glycine cleavage system P protein (glycine dehydrogenase): gcvP; dihydrolipoyl dehydrogenase: lpdA, lpdG; glycine cleavage system T protein (aminomethyltransferase): gcvT_2; glycine cleavage system H protein: gcvH (LuPra_03449).

Reaction sequence 28:
(1) 3-Methyl-2-oxobutanoic acid + Acetyl-CoA <=> alpha-Isopropylmalate. alpha-Isopropylmalate + CoA <=> Acetyl-CoA + 3-Methyl-2-oxobutanoic acid + H2O (R01213, EC 2.3.3.13). Catalysed by 2-isopropylmalate synthase: leuA (LuPra_00023).
(2) alpha-Isopropylmalate => (2R,3S)-3-Isopropylmalate. alpha-Isopropylmalate <=> 2-Isopropylmaleate + H2O (R03968, EC 4.2.1.33). Catalysed by 3-isopropylmalate/(R)-2-methylmalate dehydratase large subunit: leuC (LuPra_00018); 3-isopropylmalate/(R)-2-methylmalate dehydratase small subunit: leuD (LuPra_00019). Then: (2R,3S)-3-Isopropylmalate <=> 2-Isopropylmaleate + H2O (R04001, EC 4.2.1.33). Catalysed by 3-isopropylmalate/(R)-2-methylmalate dehydratase large subunit: leuC; 3-isopropylmalate/(R)-2-methylmalate dehydratase small subunit: leuD.
(3) (2R,3S)-3-Isopropylmalate <=> 4-Methyl-2-oxopentanoate. (2R,3S)-3-Isopropylmalate + NAD+ <=> (2S)-2-Isopropyl-3-oxosuccinate + NADH + H+ (R04426, EC 1.1.1.85). Catalysed by 3-isopropylmalate dehydrogenase: leuB (LuPra_00024). Then: 4-Methyl-2-oxopentanoate + CO2 <=> (2S)-2-Isopropyl-3-oxosuccinate (R01652). Non-enzymatic.

Reaction sequence 29 (genes listed for only part of it):
(1) Acetyl-CoA <=> Malonyl-CoA. ATP + Acetyl-CoA + HCO3- <=> ADP + Orthophosphate + Malonyl-CoA (R00742, EC 6.4.1.2). Catalysed by acetyl-CoA carboxylase, biotin carboxylase subunit: accC (LuPra_04175), accA1_2 (LuPra_05470); acetyl-CoA carboxylase carboxyl transferase subunit alpha: accA (LuPra_03530); acetyl-CoA carboxylase carboxyl transferase subunit beta: accD (LuPra_05850); acetyl-CoA carboxylase biotin carboxyl carrier protein: accB (LuPra_04176).
(2) Malonyl-CoA <=> Malonyl-[acyl-carrier protein]. Malonyl-CoA + Acyl-carrier protein <=> CoA + Malonyl-[acyl-carrier protein] (R01626, EC 2.3.1.39). Catalysed by [acyl-carrier-protein] S-malonyltransferase: fabD (LuPra_04427).
(3) From the substrate of step 1: Acetyl-CoA <=> Acetyl-[acyl-carrier protein]. Reaction R01624. No gene is listed for this step.
(4) Acetyl-[acyl-carrier protein] + Malonyl-[acyl-carrier protein] <=> Acetoacetyl-[acp]. Reaction R04355 (fabB, fabF_1, fabF_2, fabF_3, fabF_4), as in step 1 of reaction sequence 1.
* Alternative to steps 3-4: Acetyl-CoA + Malonyl-[acyl-carrier protein] <=> Acetoacetyl-[acp]. Acetyl-CoA + Malonyl-[acyl-carrier protein] <=> Acetoacetyl-[acp] + CoA + CO2 (R10707, EC 2.3.1.180). Catalysed by 3-oxoacyl-[acyl-carrier-protein] synthase III: fabH (LuPra_00572).

Reaction sequence 30:
(1) Pyruvate + Thiamin diphosphate => 2-(alpha-Hydroxyethyl)thiamine diphosphate. Pyruvate + Thiamin diphosphate <=> 2-(alpha-Hydroxyethyl)thiamine diphosphate + CO2 (R00014, EC 1.2.4.1, 2.2.1.6). Catalysed by pyruvate dehydrogenase E1 component: aceE (LuPra_04693); acetolactate synthase I/II/III large subunit: ilvB; acetolactate synthase I/III small subunit: ilvH.
(2) 2-(alpha-Hydroxyethyl)thiamine diphosphate + Enzyme N6-(lipoyl)lysine <=> [Dihydrolipoyllysine-residue acetyltransferase] S-acetyldihydrolipoyllysine + Thiamin diphosphate (R03270, EC 1.2.4.1). Catalysed by pyruvate dehydrogenase E1 component: aceE.
(3) [Dihydrolipoyllysine-residue acetyltransferase] S-acetyldihydrolipoyllysine => Acetyl-CoA + Enzyme N6-(dihydrolipoyl)lysine. Acetyl-CoA + Enzyme N6-(dihydrolipoyl)lysine <=> CoA + [Dihydrolipoyllysine-residue acetyltransferase] S-acetyldihydrolipoyllysine (R02569, EC 2.3.1.12). Catalysed by pyruvate dehydrogenase E2 component (dihydrolipoyllysine-residue acetyltransferase): aceF (LuPra_04692), pdhC (LuPra_06036).
* Alternative to steps 1-3: Pyruvate <=> Acetyl-CoA. Pyruvate + CoA + NAD+ <=> Acetyl-CoA + CO2 + NADH + H+ (R00209, EC 1.2.1.104). Catalysed by pyruvate dehydrogenase E1 component: aceE; dihydrolipoyl dehydrogenase: lpdA, lpdG; pyruvate dehydrogenase E2 component (dihydrolipoyllysine-residue acetyltransferase): aceF, pdhC. Alternatively: 2 Reduced ferredoxin + Acetyl-CoA + CO2 + 2 H+ <=> 2 Oxidized ferredoxin + Pyruvate + CoA (R01196, EC 1.2.7.1, 1.2.7.11). Catalysed by 2-oxoglutarate/2-oxoacid ferredoxin oxidoreductase subunit alpha: korA; 2-oxoglutarate/2-oxoacid ferredoxin oxidoreductase subunit beta: korB; pyruvate-ferredoxin/flavodoxin oxidoreductase: nifJ (LuPra_04111). Alternatively: Pyruvate + CoA + Oxidized flavodoxin <=> Acetyl-CoA + CO2 + Reduced flavodoxin (R10866, EC 1.2.8.1). Catalysed by pyruvate-ferredoxin/flavodoxin oxidoreductase: nifJ.
(4) Enzyme N6-(dihydrolipoyl)lysine <=> Enzyme N6-(lipoyl)lysine. Reaction R07618 (lpdA, lpdG), as in step 6 of reaction sequence 2.

Reaction sequence 31:
(1) D-Glucose 1-phosphate <=> dTDP-glucose. dTTP + D-Glucose 1-phosphate <=> Diphosphate + dTDP-glucose (R02328, EC 2.7.7.24). Catalysed by glucose-1-phosphate thymidylyltransferase: rmlA1 (LuPra_03290).
(2) dTDP-glucose <=> dTDP-4-oxo-6-deoxy-D-glucose. dTDP-glucose <=> dTDP-4-oxo-6-deoxy-D-glucose + H2O (R06513, EC 4.2.1.46). Catalysed by dTDP-glucose 4,6-dehydratase: LuPra_03844, rfbB (LuPra_04939).
(3) dTDP-4-oxo-6-deoxy-D-glucose <=> dTDP-4-dehydro-beta-L-rhamnose (R06514, EC 5.1.3.13). Catalysed by dTDP-4-dehydrorhamnose 3,5-epimerase: rfbC (LuPra_03289).
(4) dTDP-4-dehydro-beta-L-rhamnose <=> dTDP-L-rhamnose. dTDP-L-rhamnose + NADP+ <=> dTDP-4-dehydro-beta-L-rhamnose + NADPH + H+ (R02777, EC 1.1.1.133). Catalysed by dTDP-4-dehydrorhamnose reductase: strL (LuPra_04973), rmlD (LuPra_04996).

Reaction sequence 32:
(1) Octanoyl-[acp] <=> [Lipoyl-carrier protein E2]-N6-octanoyl-L-lysine. Octanoyl-[acp] + Lipoyl-carrier protein E2 <=> [Lipoyl-carrier protein E2]-N6-octanoyl-L-lysine + Acyl-carrier protein (R12427, EC 2.3.1.181). Catalysed by lipoyl(octanoyl) transferase: lipB (LuPra_06035).
(2) [Lipoyl-carrier protein E2]-N6-octanoyl-L-lysine <=> Enzyme N6-(dihydrolipoyl)lysine. [Lipoyl-carrier protein E2]-N6-octanoyl-L-lysine + [Fe-S] cluster scaffold protein carrying a [4Fe-4S]2+ cluster + 2 S-Adenosyl-L-methionine + 2 Reduced [2Fe-2S] ferredoxin + 8 H+ <=> Enzyme N6-(dihydrolipoyl)lysine + [Fe-S] cluster scaffold protein + 2 Hydrogen sulfide + 4 Fe2+ + 2 L-Methionine + 2 5'-Deoxyadenosine + 2 Oxidized [2Fe-2S] ferredoxin (R12423, EC 2.8.1.8). Catalysed by lipoyl synthase: lipA (LuPra_04682).
(3) From the substrate of step 1: Octanoyl-[acp] <=> [Glycine cleavage system H]-N6-octanoyl-L-lysine. Octanoyl-[acp] + Glycine cleavage system H <=> [Glycine cleavage system H]-N6-octanoyl-L-lysine + Acyl-carrier protein (R12428, EC 2.3.1.181). Catalysed by lipoyl(octanoyl) transferase: lipB.

This pathway is Metabolic pathways - Luteitalea pratensis.
KEGG pathway abac01100
